One subsystem of GCA_900537995.1 (dienerlab/2026_strain_course), a genome-scale metabolic model of an organism or community that the file does not name: 12 reactions and 1 gene.

1. ATP:2'-deoxy-5-hydroxymethylcytidine-5'-diphosphate phosphotransferase, EC 2.7.4.6
   ATP + 2'-Deoxy-5-hydroxymethylcytidine-5'-diphosphate <-> ADP + 2'-Deoxy-5-hydroxymethylcytidine-5'-triphosphate  (cytosol)
   Genes: LR027880_1_3524

2. ATP:UDP phosphotransferase, EC 2.7.4.6
   ATP + UDP <-> ADP + UTP  (cytosol)
   Genes: LR027880_1_3524

3. ATP:GDP phosphotransferase, EC 2.7.4.6
   ATP + GDP <-> ADP + GTP  (cytosol)
   Genes: LR027880_1_3524

4. ATP:nucleoside-diphosphate phosphotransferase, EC 2.7.4.6
   ATP + NDP <-> ADP + NTP  (cytosol)
   Genes: LR027880_1_3524

5. ATP:CDP phosphotransferase, EC 2.7.4.6
   ATP + CDP <-> ADP + CTP  (cytosol)
   Genes: LR027880_1_3524

6. ATP:IDP phosphotransferase, EC 2.7.4.6
   ATP + IDP <-> ADP + ITP  (cytosol)
   Genes: LR027880_1_3524

7. ATP:dADP phosphotransferase, EC 2.7.4.6
   ATP + dADP <-> ADP + dATP  (cytosol)
   Genes: LR027880_1_3524

8. ATP:dGDP phosphotransferase, EC 2.7.4.6
   ATP + dGDP <-> ADP + dGTP  (cytosol)
   Genes: LR027880_1_3524

9. ATP:dTDP phosphotransferase, EC 2.7.4.6
   ATP + dTDP <-> ADP + TTP  (cytosol)
   Genes: LR027880_1_3524

10. ATP:dCDP phosphotransferase, EC 2.7.4.6
   ATP + dCDP <-> ADP + dCTP  (cytosol)
   Genes: LR027880_1_3524

11. ATP:dUDP phosphotransferase, EC 2.7.4.6
   ATP + dUDP <-> ADP + dUTP  (cytosol)
   Genes: LR027880_1_3524

12. ATP:dIDP phosphotransferase, EC 2.7.4.6
   ATP + dIDP <-> ADP + dITP  (cytosol)
   Genes: LR027880_1_3524

Subsystem: adenosine deoxyribonucleotides de novo biosynthesis